Pentose phosphate pathway in Granulicella tundricola MP5ACTX9
Subsystem of KBase model GCF_000178975.2, a genome-scale metabolic model of Granulicella tundricola MP5ACTX9. It holds 15 reactions and 19 genes.
The model file names no subsystems; reactions are grouped by the subsystem or pathway that their identifiers have in BiGG, VMH, KEGG or MetaCyc, so a group may be only a fragment of its pathway.

- ATP + D-Ribose <=> ADP + H+ + ribose-5-phosphate in the cytosol. ATP:D-ribose 5-phosphotransferase (EC 2.7.1.15), encoded by ACIX9_RS14070 and ACIX9_RS01550. KEGG R01051.
- ribose-5-phosphate <=> D-Ribulose5-phosphate in the cytosol. D-ribose-5-phosphate aldose-ketose-isomerase (EC 5.3.1.6), encoded by ACIX9_RS02160. KEGG R01056.
- D-Ribulose5-phosphate <=> D-Xylulose5-phosphate in the cytosol. D-Ribulose-5-phosphate 3-epimerase (EC 5.1.3.1), encoded by ACIX9_RS16800. KEGG R01529.
- Phosphate + D-Xylulose5-phosphate => H2O + Glyceraldehyde3-phosphate + Acetylphosphate in the cytosol. D-Xylulose 5-phosphate D-glyceraldehyde-3-phosphate-lyase (adding phosphate; acetyl-phosphate-forming) (EC 4.1.2.22, 4.1.2.9), encoded by ACIX9_RS12590 and ACIX9_RS08445. KEGG R01621.
- 2-Keto-3-deoxy-6-phosphogluconate <=> Pyruvate + Glyceraldehyde3-phosphate in the cytosol. 2-dehydro-3-deoxy-D-gluconate-6-phosphate D-glyceraldehyde-3-phosphate-lyase (EC 4.1.2.-, 4.1.2.14), encoded by ACIX9_RS08815. KEGG R05605.
- Glyceraldehyde3-phosphate + Sedoheptulose7-phosphate <=> D-fructose-6-phosphate + D-Erythrose4-phosphate in the cytosol. sedoheptulose-7-phosphate:D-glyceraldehyde-3-phosphate glyceronetransferase (EC 2.2.1.2), encoded by ACIX9_RS02110. KEGG R08575.
- deoxyribose-5-phosphate <=> Acetaldehyde + Glyceraldehyde3-phosphate in the cytosol. 2-deoxy-D-ribose-5-phosphate acetaldehyde-lyase (D-glyceraldehyde-3-phosphate-forming) (EC 4.1.2.4), encoded by ACIX9_RS09070. KEGG R01066.
- Glyceraldehyde3-phosphate + Sedoheptulose7-phosphate <=> ribose-5-phosphate + D-Xylulose5-phosphate in the cytosol. Sedoheptulose-7-phosphate:D-glyceraldehyde-3-phosphate glycolaldehyde transferase (EC 2.2.1.1), encoded by ACIX9_RS02155. KEGG R01641.
- ATP + ribose-5-phosphate <=> AMP + H+ + PRPP in the cytosol. ATP:D-ribose-5-phosphate diphosphotransferase (EC 2.7.6.1), encoded by ACIX9_RS01585. KEGG R01049.
- ATP + 2-keto-3-deoxygluconate <=> ADP + H+ + 2-Keto-3-deoxy-6-phosphogluconate in the cytosol. ATP:2-dehydro-3-deoxy-D-gluconate 6-phosphotransferase (EC 2.7.1.178, 2.7.1.45), encoded by ACIX9_RS08810. KEGG R01541.
- ADP + H+ + deoxyribose-5-phosphate <=> ATP + Thyminose in the cytosol. Deoxyribokinase (EC 2.7.1.15), encoded by ACIX9_RS14070 and ACIX9_RS01550. KEGG R02750.
- ATP + GLCN <=> ADP + H+ + 6-Phospho-D-gluconate in the cytosol. ATP:D-Gluconate 6-phosphotransferase (EC 2.7.1.12), encoded by ACIX9_RS10325. KEGG R01737.
- NADP + 6-Phospho-D-gluconate => NADPH + CO2 + D-Ribulose5-phosphate in the cytosol. 6-Phospho-D-gluconate:NADP+ 2-oxidoreductase (decarboxylating) (EC 1.1.1.351, 1.1.1.44), encoded by ACIX9_RS18770. KEGG R01528.
- NADP + beta-D-Glucose 6-phosphate <=> NADPH + H+ + 6-phospho-D-glucono-1-5-lactone in the cytosol. beta-D-Glucose-6-phosphate:NADP+ 1-oxoreductase (EC 1.1.1.49), encoded by ACIX9_RS18765 and ACIX9_RS02175. KEGG R02736.
- H2O + 6-phospho-D-glucono-1-5-lactone => H+ + 6-Phospho-D-gluconate in the cytosol. 6-Phospho-D-glucono-1,5-lactone lactonohydrolase (EC 3.1.1.31), encoded by ACIX9_RS02180 or (ACIX9_RS15195 and ACIX9_RS20505). KEGG R02035.

Genes: ACIX9_RS08815, ACIX9_RS02160, ACIX9_RS14070, ACIX9_RS01550, ACIX9_RS08810, ACIX9_RS16800, ACIX9_RS02180, ACIX9_RS15195, ACIX9_RS20505, ACIX9_RS02110, ACIX9_RS09070, ACIX9_RS01585, ACIX9_RS18770, ACIX9_RS12590, ACIX9_RS08445, ACIX9_RS02155, ACIX9_RS10325, ACIX9_RS18765, ACIX9_RS02175